One subsystem of KBase model GCF_000010605.1, a genome-scale metabolic model of Streptomyces griseus subsp. griseus NBRC 13350: 11 reactions and 11 genes.
The model file names no subsystems; reactions are grouped by the subsystem or pathway that their identifiers have in BiGG, VMH, KEGG or MetaCyc, so a group may be only a fragment of its pathway.

- NAD + L-Malate ⇌ NADH + Oxaloacetate + H+ in the cytosol. (S)-malate:NAD+ oxidoreductase (EC 1.1.1.299, 1.1.1.37), encoded by SGR_RS13380. KEGG R00342.
- H2O + Acetyl-CoA + Oxaloacetate → CoA + H+ + Citrate in the cytosol. acetyl-CoA:oxaloacetate C-acetyltransferase (thioester-hydrolysing) (EC 2.3.3.1, 2.3.3.16, 2.3.3.3), encoded by SGR_RS08265 and SGR_RS15220 and SGR_RS24025. KEGG R00351.
- Citrate ⇌ H2O + cis-Aconitate in the cytosol. citrate hydro-lyase (cis-aconitate-forming) (EC 4.2.1.3, 4.2.1.4), encoded by SGR_RS07365. KEGG R01325.
- Isocitrate ⇌ H2O + cis-Aconitate in the cytosol. isocitrate hydro-lyase (cis-aconitate-forming) (EC 4.2.1.3), encoded by SGR_RS07365. KEGG R01900.
- ATP + CoA + Succinate ⇌ ADP + Phosphate + Succinyl-CoA in the cytosol. Succinate:CoA ligase (ADP-forming) (EC 6.2.1.5), encoded by SGR_RS13435 and SGR_RS13440. KEGG R00405.
- Succinyl-CoA + Dihydrolipoamide ⇌ CoA + S-Succinyldihydrolipoamide in the cytosol. succinyl-CoA:enzyme N6-(dihydrolipoyl)lysine S-succinyltransferase (EC 2.3.1.61), encoded by SGR_RS10945. KEGG R02570.
- Lipoamide + 3-Carboxy-1-hydroxypropyl-ThPP ⇌ TPP + S-Succinyldihydrolipoamide in the cytosol. 3-Carboxy-1-hydroxypropyl-ThPP:lipoamde (EC 1.2.4.2), encoded by SGR_RS10945. KEGG R03316.
- 2-Oxoglutarate + TPP + H+ → CO2 + 3-Carboxy-1-hydroxypropyl-ThPP in the cytosol. 2-Oxoglutarate:Thiamin diphosphate 2-oxidoreductase(decarboxylating (EC 1.2.4.2), encoded by SGR_RS10945. KEGG R00621.
- L-Malate ⇌ H2O + Fumarate in the cytosol. (S)-malate hydro-lyase (fumarate-forming) (EC 4.2.1.2), encoded by SGR_RS12220 or SGR_RS12270. KEGG R01082.
- NADP + Isocitrate ⇌ NADPH + H+ + Oxalosuccinate in the cytosol. Isocitrate:NADP+ oxidoreductase (decarboxylating) (EC 1.1.1.42), encoded by SGR_RS05970. KEGG R01899.
- H+ + Oxalosuccinate → CO2 + 2-Oxoglutarate in the cytosol. oxalosuccinate carboxy-lyase (2-oxoglutarate-forming) (EC 1.1.1.42, 4.1.1.-), encoded by SGR_RS05970. KEGG R00268.

Genes: SGR_RS05970, SGR_RS10945, SGR_RS13380, SGR_RS13435, SGR_RS13440, SGR_RS12220, SGR_RS12270, SGR_RS07365, SGR_RS08265, SGR_RS15220, SGR_RS24025

Subsystem: Citrate cycle (TCA cycle)